One subsystem of Alcanivorax-pacificus (paromita98/RECONSTRUCTION-OF-GENOME-SCALE-METABOLIC-MODEL), a genome-scale metabolic model of Isoalcanivorax pacificus: 4 reactions and 3 genes.

- O-Acetyl-L-serine + H2S → Acetate + L-Cysteine in the cytosol. O3-acetyl-L-serine:hydrogen-sulfide 2-amino-2-carboxyethyltransferase (EC 2.5.1.47), encoded by NZ_CP004387_1_2812254_2811754.
- NAD + 3-Phosphoglycerate ⇌ H+ + NADH + 3-Phosphonooxypyruvate in the cytosol. 3-Phospho-D-glycerate:NAD+ 2-oxidoreductase (EC 1.1.1.95), encoded by NZ_CP004387_1_189541_188315.
- 2-Oxoglutarate + phosphoserine ⇌ L-Glutamate + 3-Phosphonooxypyruvate in the cytosol. 3-Phosphoserine:2-oxoglutarate aminotransferase (EC 2.6.1.52), encoded by NZ_CP004387_1_2385288_2384218.
- 2-Oxoglutarate + 4-(Phosphonooxy)-threonine ⇌ L-Glutamate + 2-Oxo-3-hydroxy-4-phosphobutanoate in the cytosol. O-Phospho-4-hydroxy-L-threonine:2-oxoglutarate aminotransferase (EC 2.6.1.52), encoded by NZ_CP004387_1_2385288_2384218.

Genes: NZ_CP004387_1_2812254_2811754, NZ_CP004387_1_189541_188315, NZ_CP004387_1_2385288_2384218

Subsystem: L-cysteine biosynthesis IX (Trichomonas vaginalis)